One subsystem of L_rhamnosus_GG (BioSystemsUM/lab_models), a genome-scale metabolic model of an organism or community that the file does not name: 130 reactions and 127 genes.
The model file names no subsystems; reactions are grouped by the subsystem or pathway that their identifiers have in BiGG, VMH, KEGG or MetaCyc, so a group may be only a fragment of its pathway.

1. D-Lactate (in) + H+ (in) <=> D-Lactate (out) + H+ (out)
   H+ [cytoplasm] + D-Lactate [cytoplasm] <-> H+ [extracellular] + D-Lactate [extracellular]

2. 1.0 Deoxyguanosine (out) => 1.0 Deoxyguanosine (in)
   Deoxyguanosine [extracellular] -> Deoxyguanosine [cytoplasm]
   Genes: LG01221

3. 1.0 Phosphoenolpyruvate (in) + 1.0 Tagatose (out) => 1.0 Tagatose 6-phosphate (in) + 1.0 Pyruvate (in)
   Phosphoenolpyruvate [cytoplasm] + D-Tagatose [extracellular] -> Pyruvate [cytoplasm] + D-Tagatose 6-phosphate [cytoplasm]
   Genes: LG02647 and LG01821 and LG02705

4. L-Tyrosine (out) + H+ (out) => L-Tyrosine (in) + H+ (in)
   H+ [extracellular] + L-Tyrosine [extracellular] -> H+ [cytoplasm] + L-Tyrosine [cytoplasm]
   Genes: LG01632

5. CO2 (in) <=> CO2 (out)
   CO2 [cytoplasm] <-> CO2 [extracellular]

6. 1.0 Phosphoenolpyruvate (in) + 1.0 Salicin (out) => 1.0 Salicin 6-phosphate (in) + 1.0 Pyruvate (in)
   Phosphoenolpyruvate [cytoplasm] + Salicin [extracellular] -> Pyruvate [cytoplasm] + Salicin 6-phosphate [cytoplasm]
   Genes: (LG01820 and LG01821 and LG02192) or (LG01820 and LG01821 and LG01065)

7. L-Tryptophan (out) + H+ (out) => L-Tryptophan (in) + H+ (in)
   H+ [extracellular] + L-Tryptophan [extracellular] -> H+ [cytoplasm] + L-Tryptophan [cytoplasm]
   Genes: LG01632

8. 1.0 Phosphoenolpyruvate (in) + 1.0 alpha-D-Glucose (out) => 1.0 Pyruvate (in) + 1.0 alpha-D-Glucose 6-phosphate (in)
   Alpha D-glucose [extracellular] + Phosphoenolpyruvate [cytoplasm] -> Alpha-D-glucose 6 phosphate [cytoplasm] + Pyruvate [cytoplasm]
   Genes: (LG02837 and LG02838 and LG01820 and LG02836) or (LG02837 and LG02838 and LG01820 and LG02836)

9. 1.0 L-Isoleucine (out) + 1.0 H+ (out) => 1.0 L-Isoleucine (in) + 1.0 H+ (in)
   H+ [extracellular] + L-Isoleucine [extracellular] -> H+ [cytoplasm] + L-Isoleucine [cytoplasm]
   Genes: LG00605 or LG00575 or LG00292 or LG01632 or LG00472 or LG01896

10. Diacetyl (in) <=> Diacetyl (out)
   Diacetyl [cytoplasm] <-> Diacetyl [extracellular]

11. Acetolactate (in) <=> Acetolactate (out)
   (S)-2-Acetolactate [cytoplasm] <-> (S)-2-Acetolactate [extracellular]

12. L-Sorbose (out) <=> L-Sorbose (in)
   L Sorbose [extracellular] <-> L Sorbose [cytoplasm]

13. Pyridoxal (in) <=> Pyridoxal (out)
   Pyridoxal [cytoplasm] <-> Pyridoxal [extracellular]

14. 1.0 Phosphoenolpyruvate (in) + 1.0 alpha-D-Galactose (out) => 1.0 Pyruvate (in) + 1.0 D-Galactose 6-phosphate (in)
   Alpha D galactose [extracellular] + Phosphoenolpyruvate [cytoplasm] -> D-Galactose 6-phosphate [cytoplasm] + Pyruvate [cytoplasm]
   Genes: (LG02837 and LG02838 and LG01820 and LG02836) or (LG02837 and LG02838 and LG01820 and LG02836)

15. 1.0 L-Leucine (out) + 1.0 H+ (out) => 1.0 L-Leucine (in) + 1.0 H+ (in)
   H+ [extracellular] + L-Leucine [extracellular] -> H+ [cytoplasm] + L-Leucine [cytoplasm]
   Genes: LG00605 or LG00575 or LG00292 or LG01632 or LG00472 or LG01896

16. 1.0 Glycerone (out) => 1.0 Glycerone (in)
   Dihydroxyacetone [extracellular] -> Dihydroxyacetone [cytoplasm]
   Genes: LG00642 or LG00784

17. Hydroquinone (in) + H+ (in) <=> Hydroquinone (out) + H+ (out)
   H+ [cytoplasm] + Hydroquinone [cytoplasm] <-> H+ [extracellular] + Hydroquinone [extracellular]

18. Hydroxybutanoic acid (in) <=> Hydroxybutanoic acid (out)
   2 Hydroxybutyrate [cytoplasm] <-> 2 Hydroxybutyrate [extracellular]

19. Na(extr)+L-Leucine(extr)=>Na(CYTOP)+L-Leucine(CYTOP)
   L-Leucine [extracellular] + Sodium [extracellular] -> L-Leucine [cytoplasm] + Sodium [cytoplasm]
   Genes: LG00575 or LG00292

20. 1.0 Glycine (out) + 1.0 H+ (out) => 1.0 Glycine (in) + 1.0 H+ (in)
   Glycine [extracellular] + H+ [extracellular] -> Glycine [cytoplasm] + H+ [cytoplasm]
   Genes: LG00996

21. ATP + H2O + L-Methionine => ADP + Orthophosphate + L-Methionine
   ATP [cytoplasm] + H2O [cytoplasm] + L-Methionine [extracellular] -> ADP [cytoplasm] + H+ [cytoplasm] + L-Methionine [cytoplasm] + Phosphate [cytoplasm]
   Genes: (LG00500 and LG01197 and LG01198) or (LG01195 and LG01197 and LG01198) or (LG01196 and LG01197 and LG01198) or (LG02926 and LG01197 and LG01198)

22. R-Acetoin (in) <=> R-Acetoin (out)
   R Acetoin [cytoplasm] <-> R Acetoin [extracellular]

23. ATP + H2O + L-Leucine => ADP + Orthophosphate + L-Leucine
   ATP [cytoplasm] + H2O [cytoplasm] + L-Leucine [extracellular] -> ADP [cytoplasm] + H+ [cytoplasm] + L-Leucine [cytoplasm] + Phosphate [cytoplasm]
   Genes: LG00313 and LG01314 and LG00315 and LG00316 and LG00317

24. 1.0 Deoxyinosine (out) => 1.0 Deoxyinosine (in)
   Deoxyinosine [extracellular] -> Deoxyinosine [cytoplasm]
   Genes: LG01221

25. 1.0 Phosphoenolpyruvate (in) + 1.0 beta-D-Fructose (out) => 1.0 D-Fructose 1-phosphate (in) + 1.0 Pyruvate (in)
   Beta-D-fructose [extracellular] + Phosphoenolpyruvate [cytoplasm] -> D-Fructose 1-phosphate [cytoplasm] + Pyruvate [cytoplasm]
   Genes: (LG01820 and LG01359) or (LG01820 and LG01359) or (LG02837 and LG02838 and LG01820 and LG02836) or (LG02837 and LG02838 and LG01820 and LG02836)

26. 1.0 L-Ornithine (out) + 1.0 H+ (out) => 1.0 H+ (in) + 1.0 L-Ornithine (in)
   H+ [extracellular] + L Ornithine [extracellular] -> H+ [cytoplasm] + L Ornithine [cytoplasm]
   Genes: LG00605 or LG01632 or LG00472 or LG01896

27. ATP+H2O+Na=>ADP+Orthophosphate+Na+H+
   ATP [cytoplasm] + H2O [cytoplasm] + Sodium [cytoplasm] -> ADP [cytoplasm] + H+ [extracellular] + Sodium [extracellular] + Phosphate [cytoplasm]
   Genes: (LG01855 and LG02457) or LG02412 or LG00456 or LG00693

28. 1.0 Nicotinate (out) <=> 1.0 Nicotinate (in)
   Nicotinate [extracellular] <-> Nicotinate [cytoplasm]
   Genes: LG02281

29. Na(extr)+L-Isoleucine(extr)=>Na(CYTOP)+L-Isoleucine(CYTOP)
   L-Isoleucine [extracellular] + Sodium [extracellular] -> L-Isoleucine [cytoplasm] + Sodium [cytoplasm]
   Genes: LG00575 or LG00292

30. 1.0 H2O (in) + 1.0 ATP (in) + 1.0 L-Tryptophan (out) => 1.0 ADP (in) + 1.0 Orthophosphate (in) + 1.0 L-Tryptophan (in)
   ATP [cytoplasm] + H2O [cytoplasm] + L-Tryptophan [extracellular] -> ADP [cytoplasm] + H+ [cytoplasm] + Phosphate [cytoplasm] + L-Tryptophan [cytoplasm]
   Genes: LG01851 and LG01853 and LG01852

31. 1.0 Deoxycytidine (out) => 1.0 Deoxycytidine (in)
   Deoxycytidine [extracellular] -> Deoxycytidine [cytoplasm]
   Genes: LG01221

32. 1.0 Adenine (out) + 1.0 H+ (out) => 1.0 Adenine (in) + 1.0 H+ (in)
   Adenine [extracellular] + H+ [extracellular] -> Adenine [cytoplasm] + H+ [cytoplasm]
   Genes: LG00168

33. 1.0 D-Alanine (out) + 1.0 H+ (out) => 1.0 D-Alanine (in) + 1.0 H+ (in)
   D-Alanine [extracellular] + H+ [extracellular] -> D-Alanine [cytoplasm] + H+ [cytoplasm]
   Genes: LG00996

34. 1.0 H2O (in) + 1.0 ATP (in) + 1.0 L-Serine (out) => 1.0 ADP (in) + 1.0 Orthophosphate (in) + 1.0 L-Serine (in)
   ATP [cytoplasm] + H2O [cytoplasm] + L-Serine [extracellular] -> ADP [cytoplasm] + H+ [cytoplasm] + Phosphate [cytoplasm] + L-Serine [cytoplasm]
   Genes: LG00313 and LG00316 and LG00317 and LG00315 and LG00314

35. 1.0 Phosphoenolpyruvate (in) + 1.0 Lactose (out) => 1.0 Pyruvate (in) + 1.0 Lactose 6\'-phosphate (in)
   Lactose [extracellular] + Phosphoenolpyruvate [cytoplasm] -> Lactose-6-phosphate [cytoplasm] + Pyruvate [cytoplasm]
   Genes: (LG01820 and LG01359) or (LG01820 and LG01359)

36. ATP + H2O + L-Glutamine => ADP + Orthophosphate + L-Glutamine
   ATP [cytoplasm] + L-Glutamine [extracellular] + H2O [cytoplasm] -> ADP [cytoplasm] + L-Glutamine [cytoplasm] + H+ [cytoplasm] + Phosphate [cytoplasm]
   Genes: (LG02008 and LG02006 and LG02009) or (LG02008 and LG02007 and LG02009) or (LG02861 and LG02862 and LG02863)

37. Pantothenate (out) + H+ (out) => Pantothenate (in) + H+ (in)
   H+ [extracellular] + (R)-Pantothenate [extracellular] -> H+ [cytoplasm] + (R)-Pantothenate [cytoplasm]

38. Acetate (in) + H+ (in) <=> Acetate (out) + H+ (out)
   Acetate [cytoplasm] + H+ [cytoplasm] <-> Acetate [extracellular] + H+ [extracellular]

39. 1.0 beta-D-Glucose (out) + H+ (out) <=> 1.0 beta-D-Glucose (in) + H+(in)
   Beta-D-Glucose [extracellular] + H+ [extracellular] <-> Beta-D-Glucose [cytoplasm] + H+ [cytoplasm]
   Genes: LG01084

40. Oxalate (in) <=> Oxalate (out)
   Oxalate [cytoplasm] <-> Oxalate [extracellular]

41. 1.0 L-Glutamate (out) + 1.0 H+ (out) => 1.0 L-Glutamate (in) + 1.0 H+ (in)
   L-Glutamate [extracellular] + H+ [extracellular] -> L-Glutamate [cytoplasm] + H+ [cytoplasm]
   Genes: LG00824 or LG00555

42. 1.0 Phosphoenolpyruvate (in) + 1.0 Mannitol (out) => 1.0 Mannitol 1-phosphate (in) + 1.0 Pyruvate (in)
   D-Mannitol [extracellular] + Phosphoenolpyruvate [cytoplasm] -> D-Mannitol 1-phosphate [cytoplasm] + Pyruvate [cytoplasm]
   Genes: LG02912 and LG01820

43. Acetaldehyde (in) <=> Acetaldehyde (out)
   Acetaldehyde [cytoplasm] <-> Acetaldehyde [extracellular]

44. 1.0 Thymidine (out) => 1.0 Thymidine (in)
   Thymidine [extracellular] -> Thymidine [cytoplasm]
   Genes: LG01221

45. 1.0 D-Ribose (out) + 1.0 H+ (out) => 1.0 D-Ribose (in) + 1.0 H+ (in)
   H+ [extracellular] + D-Ribose [extracellular] -> H+ [cytoplasm] + D-Ribose [cytoplasm]
   Genes: LG01084

46. Na(CYTOP)+H+(extr)=>Na(extr)+H+(CYTOP)
   H+ [extracellular] + Sodium [cytoplasm] -> H+ [cytoplasm] + Sodium [extracellular]
   Genes: LG00618 or LG00967

47. Folate (out) + H+ (out) => Folate (in) + H+ (in)
   Folate [extracellular] + H+ [extracellular] -> Folate [cytoplasm] + H+ [cytoplasm]

48. 1.0 H2O (in) + 1.0 D-Glutamate (out) + 1.0 ATP (in) => 1.0 D-Glutamate (in) + 1.0 ADP (in) + 1.0 Orthophosphate (in)
   ATP [cytoplasm] + D-Glutamate [extracellular] + H2O [cytoplasm] -> ADP [cytoplasm] + D-Glutamate [cytoplasm] + H+ [cytoplasm] + Phosphate [cytoplasm]
   Genes: (LG02008 and LG02007 and LG02009) or (LG02008 and LG02006 and LG02009)

49. ATP + H2O + Melibiose => ADP + Orthophosphate + Melibiose
   ATP [cytoplasm] + H2O [cytoplasm] + Melibiose [extracellular] -> ADP [cytoplasm] + H+ [cytoplasm] + Melibiose [cytoplasm] + Phosphate [cytoplasm]
   Genes: LG00954

50. 1.0 H2O (in) + 1.0 Putrescine (out) + 1.0 ATP (in) => 1.0 Putrescine (in) + 1.0 ADP (in) + 1.0 Orthophosphate (in)
   ATP [cytoplasm] + H2O [cytoplasm] + Putrescine [extracellular] -> ADP [cytoplasm] + H+ [cytoplasm] + Phosphate [cytoplasm] + Putrescine [cytoplasm]
   Genes: (LG00969 and LG00971 and LG00970 and LG00972) or (LG00969 and LG00971 and LG00970 and LG00972)

51. 1.0 Phosphoenolpyruvate (in) + 1.0 D-Galactose (out) => 1.0 Pyruvate (in) + 1.0 D-Galactose 6-phosphate (in)
   Beta D-Galactose [extracellular] + Phosphoenolpyruvate [cytoplasm] -> D-Galactose 6-phosphate [cytoplasm] + Pyruvate [cytoplasm]
   Genes: (LG02837 and LG02838 and LG01820 and LG02836) or (LG02837 and LG02838 and LG01820 and LG02836)

52. 1.0 Thiosulfate (out) <=> 1.0 Thiosulfate (in)
   Thiosulfate [extracellular] <-> Thiosulfate [cytoplasm]
   Genes: LG01604 or LG02558 or LG01265

53. ATP + H2O + L-Isoleucine => ADP + Orthophosphate + L-Isoleucine
   ATP [cytoplasm] + H2O [cytoplasm] + L-Isoleucine [extracellular] -> ADP [cytoplasm] + H+ [cytoplasm] + L-Isoleucine [cytoplasm] + Phosphate [cytoplasm]
   Genes: LG00313 and LG01314 and LG00315 and LG00316 and LG00317

54. 1.0 L-Threonine (out) + 1.0 H+ (out) => 1.0 L-Threonine (in) + 1.0 H+ (in)
   H+ [extracellular] + L-Threonine [extracellular] -> H+ [cytoplasm] + L-Threonine [cytoplasm]
   Genes: LG02383

55. H2O (in) <=> H2O (out)
   H2O [cytoplasm] <-> H2O [extracellular]

56. 1.0 Glycerol (out) => 1.0 Glycerol (in)
   Glycerol [extracellular] -> Glycerol [cytoplasm]
   Genes: LG02691 or LG00642 or LG00784

57. 1.0 H2O (in) + 1.0 Fe2+ (out) + 1.0 ATP (in) => 1.0 ADP (in) + 1.0 Orthophosphate (in) + 1.0 Fe2+ (in)
   ATP [cytoplasm] + Fe2+ [extracellular] + H2O [cytoplasm] -> ADP [cytoplasm] + Fe2+ [cytoplasm] + H+ [cytoplasm] + Phosphate [cytoplasm]
   Genes: (LG02421 and LG02419 and LG02420) or (LG02421 and LG02419 and LG02420) or LG01878

58. 1.0 Fe2+ (out) <=> 1.0 Fe2+ (in)
   Fe2+ [extracellular] <-> Fe2+ [cytoplasm]
   Genes: LG01604

59. Na(extr)+L-Serine(extr)=>Na(CYTOP)+L-Serine(CYTOP)
   Sodium [extracellular] + L-Serine [extracellular] -> Sodium [cytoplasm] + L-Serine [cytoplasm]
   Genes: LG00604

60. 1.0 Phosphoenolpyruvate (in) + 1.0 L-Sorbose (out) => 1.0 Sorbose  1-phosphate (in) + 1.0 Pyruvate (in)
   Phosphoenolpyruvate [cytoplasm] + L Sorbose [extracellular] -> Pyruvate [cytoplasm] + Sorbose 1-phosphate [cytoplasm]
   Genes: LG01820 and LG01821 and LG02705

61. HCO3 (in) <=> HCO3 (out)
   Bicarbonate [cytoplasm] <-> Bicarbonate [extracellular]

62. 1.0 Phosphoenolpyruvate (in) + 1.0 beta-D-Glucose (out) => 1.0 Pyruvate (in) + 1.0 beta-D-Glucose 6-phosphate (in)
   Beta-D-Glucose [extracellular] + Phosphoenolpyruvate [cytoplasm] -> Beta D glucose 6 phosphate [cytoplasm] + Pyruvate [cytoplasm]
   Genes: (LG02837 and LG02838 and LG01820 and LG02836) or (LG02837 and LG02838 and LG01820 and LG02836)

63. ATP + H2O + L-Aspartate => ADP + Orthophosphate + L-Aspartate
   L-Aspartate [extracellular] + ATP [cytoplasm] + H2O [cytoplasm] -> ADP [cytoplasm] + L-Aspartate [cytoplasm] + H+ [cytoplasm] + Phosphate [cytoplasm]
   Genes: (LG02008 and LG02006 and LG02009) or (LG02008 and LG02007 and LG02009)

64. 1.0 H+ (out) + 1.0 L-Lysine (out) => 1.0 H+ (in) + 1.0 L-Lysine (in)
   H+ [extracellular] + L-Lysine [extracellular] -> H+ [cytoplasm] + L-Lysine [cytoplasm]
   Genes: LG00472 or LG01896

65. 1.0 Phosphoenolpyruvate (in) + 1.0 Ascorbate (out) => 1.0 Pyruvate (in) + 1.0 L-Ascorbate 6-phosphate (in)
   Ascorbate [extracellular] + Phosphoenolpyruvate [cytoplasm] -> L-ascorbate-6-phosphate [cytoplasm] + Pyruvate [cytoplasm]
   Genes: (LG02837 and LG02838 and LG01820 and LG02836) or (LG02837 and LG02838 and LG01820 and LG02836)

66. 1.0 Citrate (out) + 1.0 H+ (out) <=> 1.0 Citrate (in) + 1.0 H+ (in)
   Citrate [extracellular] + H+ [extracellular] <-> Citrate [cytoplasm] + H+ [cytoplasm]
   Genes: LG01921

67. ATP + H2O + L-Glutamate => ADP + Orthophosphate + L-Glutamate
   ATP [cytoplasm] + L-Glutamate [extracellular] + H2O [cytoplasm] -> ADP [cytoplasm] + L-Glutamate [cytoplasm] + H+ [cytoplasm] + Phosphate [cytoplasm]
   Genes: (LG02008 and LG02006 and LG02009) or (LG02008 and LG02007 and LG02009)

68. L-Phenylalanine (out) + H+ (out) => L-Phenylalanine (in) + H+ (in)
   H+ [extracellular] + L-Phenylalanine [extracellular] -> H+ [cytoplasm] + L-Phenylalanine [cytoplasm]
   Genes: LG01632

69. 1.0 Deoxyadenosine (out) => 1.0 Deoxyadenosine (in)
   Deoxyadenosine [extracellular] -> Deoxyadenosine [cytoplasm]
   Genes: LG01221

70. 1.0 L-Histidine (out) + 1.0 H+ (out) => 1.0 L-Histidine (in) + 1.0 H+ (in)
   H+ [extracellular] + L-Histidine [extracellular] -> H+ [cytoplasm] + L-Histidine [cytoplasm]
   Genes: LG00616

71. Tetradecanoic acid (in) <=> Tetradecanoic acid (out)
   Tetradecanoic acid [cytoplasm] <-> Tetradecanoic acid [extracellular]

72. 1.0 D-Glutamate (out) + 1.0 H+ (out) => 1.0 D-Glutamate (in) + 1.0 H+ (in)
   D-Glutamate [extracellular] + H+ [extracellular] -> D-Glutamate [cytoplasm] + H+ [cytoplasm]
   Genes: LG00555 or LG00824

73. Formate (cytop) + H+ (cytop) <=> Formate (out) + H+ (extr)
   Formate [cytoplasm] + H+ [cytoplasm] <-> Formate [extracellular] + H+ [extracellular]

74. 1.0 L-Alanine (out) + 1.0 H+ (out) => 1.0 L-Alanine (in) + 1.0 H+ (in)
   L-Alanine [extracellular] + H+ [extracellular] -> L-Alanine [cytoplasm] + H+ [cytoplasm]
   Genes: LG00996

75. 1.0 H2O (in) + 1.0 Fe2+ (out) + 1.0 GTP (in) => 1.0 GDP (in) + 1.0 Orthophosphate (in) + 1.0 Fe2+ (in)
   Fe2+ [extracellular] + GTP [cytoplasm] + H2O [cytoplasm] -> Fe2+ [cytoplasm] + GDP [cytoplasm] + H+ [cytoplasm] + Phosphate [cytoplasm]
   Genes: LG01878

76. 1.0 H2O (in) + 1.0 Biotin (out) + 1.0 ATP (in) => 1.0 Biotin (in) + 1.0 ADP (in) + 1.0 Orthophosphate (in)
   ATP [cytoplasm] + Biotin [extracellular] + H2O [cytoplasm] -> ADP [cytoplasm] + Biotin [cytoplasm] + H+ [cytoplasm] + Phosphate [cytoplasm]
   Genes: LG01815

77. 1.0 L-Proline (out) + 1.0 H+ (out) => 1.0 L-Proline (in) + 1.0 H+ (in)
   H+ [extracellular] + L-Proline [extracellular] -> H+ [cytoplasm] + L-Proline [cytoplasm]
   Genes: LG00616

78. 1.0 H2O (in) + 1.0 ATP (in) + 1.0 L-Threonine (out) => 1.0 L-Threonine (in) + 1.0 ADP (in) + 1.0 Orthophosphate (in)
   ATP [cytoplasm] + H2O [cytoplasm] + L-Threonine [extracellular] -> ADP [cytoplasm] + H+ [cytoplasm] + Phosphate [cytoplasm] + L-Threonine [cytoplasm]
   Genes: LG00313 and LG00316 and LG00317 and LG00315 and LG00314

79. ATP + H2O + L-Valine => ADP + Orthophosphate + L-Valine
   ATP [cytoplasm] + H2O [cytoplasm] + L-Valine [extracellular] -> ADP [cytoplasm] + H+ [cytoplasm] + Phosphate [cytoplasm] + L-Valine [cytoplasm]
   Genes: LG00313 and LG01314 and LG00315 and LG00316 and LG00317

80. Octadecanoic acid (in) <=> Octadecanoic acid (out)
   Octadecanoate (n-C18:0) [cytoplasm] <-> Octadecanoate (n-C18:0) [extracellular]

81. Octadecenoic acid (in) <=> Octadecenoic acid (out)
   Octadecenoate (n-C18:1) [cytoplasm] <-> Octadecenoate (n-C18:1) [extracellular]

82. 1.0 L-Cystine (out) + 1.0 H+ (out) => 1.0 H+ (in) + 1.0 L-Cystine (in)
   L Cystine [extracellular] + H+ [extracellular] -> L Cystine [cytoplasm] + H+ [cytoplasm]
   Genes: LG00605 or LG01632 or LG00472 or LG01896

83. L-Lactate (in) + H+ (in) <=> L-Lactate (out) + H+ (out)
   H+ [cytoplasm] + L-Lactate [cytoplasm] <-> H+ [extracellular] + L-Lactate [extracellular]

84. 1.0 Phosphoenolpyruvate (in) + 1.0 Arbutin (out) => 1.0 Arbutin 6-phosphate (in) + 1.0 Pyruvate (in)
   Arbutin [extracellular] + Phosphoenolpyruvate [cytoplasm] -> Arbutin 6-phosphate [cytoplasm] + Pyruvate [cytoplasm]
   Genes: (LG01820 and LG01821 and LG02192) or (LG01820 and LG01821 and LG01065)

85. Succinate (in) + H+ (in) <=> Succinate (out) + H+ (out)
   H+ [cytoplasm] + Succinate [cytoplasm] <-> H+ [extracellular] + Succinate [extracellular]

86. 1.0 L-Arginine (out) + 1.0 H+ (out) => 1.0 L-Arginine (in) + 1.0 H+ (in)
   L-Arginine [extracellular] + H+ [extracellular] -> L-Arginine [cytoplasm] + H+ [cytoplasm]
   Genes: LG01252

87. 1.0 H2O (in) + 1.0 ATP (in) + 1.0 L-Proline (out) => 1.0 L-Proline (in) + 1.0 ADP (in) + 1.0 Orthophosphate (in)
   ATP [cytoplasm] + H2O [cytoplasm] + L-Proline [extracellular] -> ADP [cytoplasm] + H+ [cytoplasm] + Phosphate [cytoplasm] + L-Proline [cytoplasm]
   Genes: (LG02147 and LG02148) or (LG02147 and LG02148)

88. (S)-Lactaldehyde (in) <=> (S)-Lactaldehyde (out)
   L-Lactaldehyde [cytoplasm] <-> L-Lactaldehyde [extracellular]

89. Benzaldehyde (in) <=> Benzaldehyde (out)
   Benzaldehyde [cytoplasm] <-> Benzaldehyde [extracellular]

90. Na(extr)+L-Valine(extr)=>Na(CYTOP)+L-Valine(CYTOP)
   Sodium [extracellular] + L-Valine [extracellular] -> Sodium [cytoplasm] + L-Valine [cytoplasm]
   Genes: LG00575 or LG00292

91. 1.0 Phosphoenolpyruvate (in) + 1.0 Trehalose (out) => 1.0 Trehalose 6-phosphate (in) + 1.0 Pyruvate (in)
   Phosphoenolpyruvate [cytoplasm] + Trehalose [extracellular] -> Pyruvate [cytoplasm] + Alpha,alpha-Trehalose 6-phosphate [cytoplasm]
   Genes: LG01820 and LG01821 and LG02705

92. H2S (in) <=> H2S (out)
   Hydrogen sulfide [cytoplasm] <-> Hydrogen sulfide [extracellular]

93. Hexadecenoic acid (in) <=> Hexadecenoic acid (out)
   Hexadecenoic acid [cytoplasm] <-> Hexadecenoic acid [extracellular]

94. Hexadecanoic acid (in) <=> Hexadecanoic acid (out)
   Hexadecanoate (n-C16:0) [cytoplasm] <-> Hexadecanoate (n-C16:0) [extracellular]

95. 1.0 myo-Inositol (out) + 1.0 H+ (out) => 1.0 myo-Inositol (in) + 1.0 H+ (in)
   H+ [extracellular] + Myo-Inositol [extracellular] -> H+ [cytoplasm] + Myo-Inositol [cytoplasm]
   Genes: LG00261 or LG01817

96. 1.0 D-Aspartate (out) + 1.0 H+ (out) => 1.0 D-Aspartate (in) + 1.0 H+ (in)
   D-Aspartate [extracellular] + H+ [extracellular] -> D-Aspartate [cytoplasm] + H+ [cytoplasm]
   Genes: LG00824 or LG00555

97. 1.0 Riboflavin (out) + 1.0 H+ (out) => 1.0 Riboflavin (in) + 1.0 H+ (in)
   H+ [extracellular] + Riboflavin [extracellular] -> H+ [cytoplasm] + Riboflavin [cytoplasm]
   Genes: LG00386 or LG02831 or LG01294

98. ATP + H2O + Thiamine => ADP + Orthophosphate + Thiamine
   ATP [cytoplasm] + H2O [cytoplasm] + Thiamin [extracellular] -> ADP [cytoplasm] + H+ [cytoplasm] + Phosphate [cytoplasm] + Thiamin [cytoplasm]
   Genes: LG02456 and LG02457

99. ATP + H2O + L-Histidine => ADP + Orthophosphate + L-Histidine
   ATP [cytoplasm] + H2O [cytoplasm] + L-Histidine [extracellular] -> ADP [cytoplasm] + H+ [cytoplasm] + L-Histidine [cytoplasm] + Phosphate [cytoplasm]
   Genes: (LG01357 and LG01356 and LG02816) or (LG00313 and LG00314 and LG00315 and LG00316 and LG00317)

100. Hydrogen cyanide (in) <=> Hydrogen cyanide (out)
   Hydrogen cyanide [cytoplasm] <-> Hydrogen cyanide [extracellular]

101. Oxygen (in) <=> Oxygen (out)
   O2 [cytoplasm] <-> O2 [extracellular]

102. 1.0 L-Aspartate (out) + 1.0 H+ (out) => 1.0 L-Aspartate (in) + 1.0 H+ (in)
   L-Aspartate [extracellular] + H+ [extracellular] -> L-Aspartate [cytoplasm] + H+ [cytoplasm]
   Genes: LG00824 or LG00555

103. ATP + H2O + Cobalamin => ADP + Orthophosphate + Cobalamin
   ATP [cytoplasm] + Cob(I)alamin [extracellular] + H2O [cytoplasm] -> ADP [cytoplasm] + Cob(I)alamin [cytoplasm] + H+ [cytoplasm] + Phosphate [cytoplasm]
   Genes: LG02421

104. 1.0 alpha-D-Glucose (out) + H+(out) <=> 1.0 alpha-D-Glucose (in) + H+(in)
   Alpha D-glucose [extracellular] + H+ [extracellular] <-> Alpha D-glucose [cytoplasm] + H+ [cytoplasm]
   Genes: LG01084

105. 1.0 Phosphoenolpyruvate (in) + 1.0 D-Mannose (out) => 1.0 Pyruvate (in) + 1.0 D-Mannose 6-phosphate (in)
   D-Mannose [extracellular] + Phosphoenolpyruvate [cytoplasm] -> D-Mannose 6-phosphate [cytoplasm] + Pyruvate [cytoplasm]
   Genes: (LG02837 and LG02838 and LG01820 and LG02836) or (LG02647 and LG01820)

106. Ammonia (in) <=> Ammonia (out)
   Ammonium [cytoplasm] <-> Ammonium [extracellular]

107. 1.0 H2O (in) + 1.0 ATP (in) + 1.0 Orthophosphate (out) => 1.0 ADP (in) + 2.0 Orthophosphate (in)
   ATP [cytoplasm] + H2O [cytoplasm] + Phosphate [extracellular] -> ADP [cytoplasm] + H+ [cytoplasm] + 2 Phosphate [cytoplasm]
   Genes: LG00906 or LG00907

108. 1.0 L-Valine (out) + 1.0 H+ (out) => 1.0 L-Valine (in) + 1.0 H+ (in)
   H+ [extracellular] + L-Valine [extracellular] -> H+ [cytoplasm] + L-Valine [cytoplasm]
   Genes: LG00605 or LG00575 or LG00292 or LG01632

109. Salicyl alcohol (in) + H+ (in) <=> Salicyl alcohol (out) + H+ (out)
   2-(Hydroxymethyl)phenol [cytoplasm] + H+ [cytoplasm] <-> 2-(Hydroxymethyl)phenol [extracellular] + H+ [extracellular]

110. 1.0 L-Asparagine (out) + 1.0 H+ (out) => 1.0 L-Asparagine (in) + 1.0 H+ (in)
   L-Asparagine [extracellular] + H+ [extracellular] -> L-Asparagine [cytoplasm] + H+ [cytoplasm]
   Genes: LG00605 or LG01632 or LG00472 or LG01896

111. 1.0 Deoxyuridine (out) => 1.0 Deoxyuridine (in)
   Deoxyuridine [extracellular] -> Deoxyuridine [cytoplasm]
   Genes: LG01221

112. 1.0 D-Sorbitol (out) + 1.0 H+ (out) => 1.0 D-Sorbitol (in) + 1.0 H+ (in)
   H+ [extracellular] + D-Sorbitol [extracellular] -> H+ [cytoplasm] + D-Sorbitol [cytoplasm]
   Genes: LG00557

113. 1.0 Maltose (out) + Phosphoenolpyruvate (in) => 1.0 Maltose 6-Phosphate (in) + Pyruvate (in)
   Maltose [extracellular] + Phosphoenolpyruvate [cytoplasm] -> Maltose 6-phosphate [cytoplasm] + Pyruvate [cytoplasm]
   Genes: (LG00338 and LG02654 and LG02778 and LG02653) or (LG00338 and LG02837 and LG02836 and LG00340) or (LG00338 and LG02779 and LG02655 and LG02748) or (LG00416 and LG02654 and LG02778 and LG02653) or (LG00416 and LG02837 and LG02836 and LG00340) or (LG00416 and LG02779 and LG02655 and LG02748)

114. 1.0 D-Gluconic acid (out) + 1.0 H+ (out) => 1.0 D-Gluconic acid (in) + 1.0 H+ (in)
   D Gluconate [extracellular] + H+ [extracellular] -> D Gluconate [cytoplasm] + H+ [cytoplasm]
   Genes: LG00277

115. 1.0 L-Rhamnose (out) + H+(out) => 1.0 L-Rhamnose (in) + H+ (in)
   H+ [extracellular] + L-Rhamnose [extracellular] -> H+ [cytoplasm] + L-Rhamnose [cytoplasm]
   Genes: LG02691

116. 1.0 L-Serine (out) + 1.0 H+ (out) => 1.0 H+ (in) + 1.0 L-Serine (in)
   H+ [extracellular] + L-Serine [extracellular] -> H+ [cytoplasm] + L-Serine [cytoplasm]
   Genes: LG00604 or LG00996

117. ATP + H2O + L-Lysine => ADP + Orthophosphate + L-Lysine
   ATP [cytoplasm] + H2O [cytoplasm] + L-Lysine [extracellular] -> ADP [cytoplasm] + H+ [cytoplasm] + L-Lysine [cytoplasm] + Phosphate [cytoplasm]
   Genes: (LG01357 and LG01356 and LG02816) or (LG02848 and LG02849)

118. Autoinducer 2 (in) => Autoinducer 2 (out)
   (2R,4S)-2-methyl-2,3,3,4-tetrahydroxytetrahydrofuran [cytoplasm] -> (2R,4S)-2-methyl-2,3,3,4-tetrahydroxytetrahydrofuran [extracellular]
   Genes: LG00715 and LG01827 and LG02142

119. 1.0 Phosphoenolpyruvate (in) + 1.0 Cellobiose (out) => 1.0 Cellobiose 6-phosphate (in) + 1.0 Pyruvate (in)
   Cellobiose [extracellular] + Phosphoenolpyruvate [cytoplasm] -> 6-Phospho-beta-D-glucosyl-(1,4)-D-glucose [cytoplasm] + Pyruvate [cytoplasm]
   Genes: (LG02078 and LG02074 and LG00159) or (LG00353 and LG00160 and LG02249) or (LG00162 and LG02824 and LG00354)

120. Ethanol (in) <=> Ethanol (out)
   Ethanol [cytoplasm] <-> Ethanol [extracellular]

121. 1.0 Uracil (out) + 1.0 H+ (out) => 1.0 Uracil (in) + 1.0 H+ (in)
   H+ [extracellular] + Uracil [extracellular] -> H+ [cytoplasm] + Uracil [cytoplasm]
   Genes: LG01460

122. ATP + H2O + L-Arginine => ADP + Orthophosphate + L-Arginine
   L-Arginine [extracellular] + ATP [cytoplasm] + H2O [cytoplasm] -> ADP [cytoplasm] + L-Arginine [cytoplasm] + H+ [cytoplasm] + Phosphate [cytoplasm]
   Genes: LG01357 and LG01356 and LG02816

123. 1.0 Phosphoenolpyruvate (in) + 1.0 Sorbitol (out) => 1.0 Sorbitol 6-phosphate (in) + 1.0 Pyruvate (in)
   Phosphoenolpyruvate [cytoplasm] + D-Sorbitol [extracellular] -> Pyruvate [cytoplasm] + D-Sorbitol 6-phosphate [cytoplasm]
   Genes: LG02717 and LG02718 and LG02719 and LG00872

124. 1.0 (S)-Malate (out) + 1.0 H+ (out) => 1.0 H+ (in) + 1.0 (S)-Malate (in)
   H+ [extracellular] + L-Malate [extracellular] -> H+ [cytoplasm] + L-Malate [cytoplasm]
   Genes: LG02877 or LG00719

125. 1.0 H2O (in) + 1.0 ATP (in) + 1.0 L-Alanine (out) => 1.0 L-Alanine (in) + 1.0 ADP (in) + 1.0 Orthophosphate (in)
   L-Alanine [extracellular] + ATP [cytoplasm] + H2O [cytoplasm] -> ADP [cytoplasm] + L-Alanine [cytoplasm] + H+ [cytoplasm] + Phosphate [cytoplasm]
   Genes: LG00313 and LG00316 and LG00317 and LG00315 and LG00314

126. 1.0 Phosphoenolpyruvate (in) + 1.0 N-Acetylmuramate (out) => 1.0 Pyruvate (in) + 1.0 N-Acetylmuramic acid 6-phosphate (in)
   N-Acetylmuramate [extracellular] + Phosphoenolpyruvate [cytoplasm] -> N-acetylmuramate 6-phosphate [cytoplasm] + Pyruvate [cytoplasm]
   Genes: (LG02837 and LG02838 and LG01820 and LG02836) or (LG02837 and LG02838 and LG01820 and LG02836)

127. 1.0 Phosphoenolpyruvate (in) + 1.0 N-Acetyl-D-glucosamine (out) => 1.0 N-Acetyl-D-glucosamine 6-phosphate (in) + 1.0 Pyruvate (in)
   N-Acetyl-D-glucosamine [extracellular] + Phosphoenolpyruvate [cytoplasm] -> N-Acetyl-D-glucosamine 6-phosphate [cytoplasm] + Pyruvate [cytoplasm]
   Genes: LG01820 and LG01821 and LG02705

128. 1.0 Xanthine (out) + 1.0 H+ (out) => 1.0 Xanthine (in) + 1.0 H+ (in)
   H+ [extracellular] + Xanthine [extracellular] -> H+ [cytoplasm] + Xanthine [cytoplasm]
   Genes: LG00168

129. ATP + H2O + L-Cysteine => ADP + Orthophosphate + L-Cysteine
   ATP [cytoplasm] + L-Cysteine [extracellular] + H2O [cytoplasm] -> ADP [cytoplasm] + L-Cysteine [cytoplasm] + H+ [cytoplasm] + Phosphate [cytoplasm]
   Genes: (LG01357 and LG00572 and LG00573) or (LG00478 and LG00479 and LG00480 and LG00481)

130. 1.0 H2O (in) + 1.0 L-Cysteine (in) + 1.0 ATP (in) => 1.0 L-Cysteine (out) + 1.0 ADP (in) + 1.0 Orthophosphate (in)
   ATP [cytoplasm] + L-Cysteine [cytoplasm] + H2O [cytoplasm] -> ADP [cytoplasm] + L-Cysteine [extracellular] + H+ [cytoplasm] + Phosphate [cytoplasm]
   Genes: (LG02206 and LG02205) or (LG02206 and LG02205)

Subsystem: Transport